A KEGG organism pathway
Organism: Aristophania vespae (Prokaryotes > Bacteria > Alphaproteobacteria > Aristophania)
The steps and any description are KEGG's general ones. This genome's genes are matched to them by orthology.

[Reaction sequence 1]
1) IMP => Xanthosine 5'-phosphate. IMP + NAD+ + H2O <=> Xanthosine 5'-phosphate + NADH + H+ (R01130, EC 1.1.1.205). Catalysed by IMP dehydrogenase: guaB (GT348_03480).
2) Xanthosine 5'-phosphate => GMP. ATP + Xanthosine 5'-phosphate + Ammonia <=> AMP + Diphosphate + GMP (R01230, EC 6.3.5.2). Catalysed by GMP synthase (glutamine-hydrolysing): guaA (GT348_03290). Alternatively: ATP + Xanthosine 5'-phosphate + L-Glutamine + H2O <=> AMP + Diphosphate + GMP + L-Glutamate (R01231, EC 6.3.5.2). Catalysed by GMP synthase (glutamine-hydrolysing): guaA.
3) GMP <=> GDP. ATP + GMP <=> ADP + GDP (R00332, EC 2.7.4.8). Catalysed by guanylate kinase: GT348_08080.
4) GDP <=> GTP. ATP + GDP <=> ADP + GTP (R00330, EC 2.7.4.6). Catalysed by nucleoside-diphosphate kinase: GT348_03230.

[Reaction sequence 2]
1) IMP => N6-(1,2-Dicarboxyethyl)-AMP. GTP + IMP + L-Aspartate <=> GDP + Orthophosphate + N6-(1,2-Dicarboxyethyl)-AMP (R01135, EC 6.3.4.4). Catalysed by adenylosuccinate synthase: GT348_00485.
2) N6-(1,2-Dicarboxyethyl)-AMP => AMP. N6-(1,2-Dicarboxyethyl)-AMP <=> Fumarate + AMP (R01083, EC 4.3.2.2). Catalysed by adenylosuccinate lyase: GT348_03670.
3) AMP <=> ADP. ATP + AMP <=> 2 ADP (R00127, EC 2.7.4.3). Catalysed by adenylate kinase: GT348_06190.
4) ADP <=> ATP. ATP + NDP <=> ADP + Nucleoside triphosphate (R00331, EC 2.7.4.6). Catalysed by nucleoside-diphosphate kinase: GT348_03230.

[Reaction sequence 3]
1) ADP => dADP. dADP + Thioredoxin disulfide + H2O <=> Thioredoxin + ADP (R02017, EC 1.17.4.1). Catalysed by ribonucleoside-diphosphate reductase beta chain: GT348_04560.
2) dADP <=> dATP. ATP + dADP <=> ADP + dATP (R01137, EC 2.7.4.6). Catalysed by nucleoside-diphosphate kinase: GT348_03230.
3) New starting compound: GDP => dGDP. dGDP + Thioredoxin disulfide + H2O <=> GDP + Thioredoxin (R02019, EC 1.17.4.1). Catalysed by ribonucleoside-diphosphate reductase beta chain: GT348_04560.
4) dGDP <=> dGTP. ATP + dGDP <=> ADP + dGTP (R01857, EC 2.7.4.6). Catalysed by nucleoside-diphosphate kinase: GT348_03230.
5) New starting compound: CDP => dCDP. dCDP + Thioredoxin disulfide + H2O <=> Thioredoxin + CDP (R02024, EC 1.17.4.1). Catalysed by ribonucleoside-diphosphate reductase beta chain: GT348_04560.
6) dCDP <=> dCTP. ATP + dCDP <=> ADP + dCTP (R02326, EC 2.7.4.6). Catalysed by nucleoside-diphosphate kinase: GT348_03230.
7) New starting compound: UDP <=> dUDP. dUDP + Thioredoxin disulfide + H2O <=> Thioredoxin + UDP (R02018, EC 1.17.4.1). Catalysed by ribonucleoside-diphosphate reductase beta chain: GT348_04560.
8) dUDP <=> dUTP. ATP + dUDP <=> ADP + dUTP (R02331, EC 2.7.4.6). Catalysed by nucleoside-diphosphate kinase: GT348_03230.

[Reaction sequence 4]
1) UDP <=> dUDP. Reaction R02018 (GT348_04560), as in step 7 of reaction sequence 3.
2) dUDP <=> dUTP. Reaction R02331 (GT348_03230), as in step 8 of reaction sequence 3.
3) dUTP => dUMP. dUTP + H2O <=> dUMP + Diphosphate (R02100, EC 3.6.1.23). Catalysed by dUTP diphosphatase: GT348_04165.
4) dUMP => dTMP. 5,10-Methylenetetrahydrofolate + dUMP + NADPH + H+ <=> Tetrahydrofolate + dTMP + NADP+ (R06613, EC 2.1.1.148). Catalysed by thymidylate synthase (FAD): GT348_00365.
5) dTMP => dTDP. ATP + dTMP <=> ADP + dTDP (R02094, EC 2.7.4.9). Catalysed by dTMP kinase: tmk (GT348_04735).
6) dTDP <=> dTTP. ATP + dTDP <=> ADP + dTTP (R02093, EC 2.7.4.6). Catalysed by nucleoside-diphosphate kinase: GT348_03230.

[Reaction sequence 5 (genes listed for only part of it)]
1) AMP => IMP. Reaction R00181. No gene is listed for this step.
2) IMP => Inosine. IMP + H2O <=> Inosine + Orthophosphate (R01126, EC 3.1.3.5). Catalysed by 5'/3'-nucleotidase: surE (GT348_03810).
3) From the substrate of step 1: AMP => Adenosine. AMP + H2O <=> Adenosine + Orthophosphate (R00183, EC 3.1.3.5). Catalysed by 5'/3'-nucleotidase: surE.
4) Adenosine => Inosine. Adenosine + H2O <=> Inosine + Ammonia (R01560, EC 3.5.4.4). Catalysed by adenosine deaminase: GT348_06550; purine-nucleoside/S-methyl-5'-thioadenosine phosphorylase / adenosine deaminase: pgeF (GT348_00110), pgeF (GT348_08750).
5) Inosine <=> Hypoxanthine. Inosine + Orthophosphate <=> Hypoxanthine + alpha-D-Ribose 1-phosphate (R01863, EC 2.4.2.1). Catalysed by purine-nucleoside/S-methyl-5'-thioadenosine phosphorylase / adenosine deaminase: pgeF.
6) Hypoxanthine => Xanthine. Reaction R01768 or R01769. No gene is listed for this step.
7) Xanthine => Urate. Reaction R02103 or R02107. No gene is listed for this step.

[Reaction sequence 6 (genes listed for only part of it)]
1) UMP <=> UDP. ATP + UMP <=> ADP + UDP (R00158, EC 2.7.4.22). Catalysed by uridylate kinase: GT348_02750.
2) UDP <=> UTP. ATP + UDP <=> ADP + UTP (R00156, EC 2.7.4.6). Catalysed by nucleoside-diphosphate kinase: GT348_03230.
3) UTP => CTP. Reaction R00571 or R00573. No gene is listed for this step.
4) CTP <=> CDP. ATP + CDP <=> ADP + CTP (R00570, EC 2.7.4.6). Catalysed by nucleoside-diphosphate kinase: GT348_03230.

[Reaction sequence 7 (genes listed for only part of it)]
1) GMP => Guanosine. GMP + H2O <=> Guanosine + Orthophosphate (R01227, EC 3.1.3.5). Catalysed by 5'/3'-nucleotidase: surE.
2) Guanosine <=> Guanine. Guanosine + Orthophosphate <=> Guanine + alpha-D-Ribose 1-phosphate (R02147, EC 2.4.2.1). Catalysed by purine-nucleoside/S-methyl-5'-thioadenosine phosphorylase / adenosine deaminase: pgeF.
3) Guanine => Xanthine. Reaction R01676. No gene is listed for this step.
4) Xanthine => Urate. Reaction R02103 or R02107. No gene is listed for this step.

[Further reactions]
* Adenine <=> AMP. AMP + Diphosphate <=> Adenine + 5-Phospho-alpha-D-ribose 1-diphosphate (R00190, EC 2.4.2.7). Catalysed by adenine phosphoribosyltransferase: GT348_06875.
* dGTP => Deoxyguanosine. dGTP + H2O <=> Deoxyguanosine + Triphosphate (R01856, EC 3.1.5.1). Catalysed by dGTPase: GT348_02500.
* dGMP => Deoxyguanosine. dGMP + H2O <=> Deoxyguanosine + Orthophosphate (R01968, EC 3.1.3.5). Catalysed by 5'/3'-nucleotidase: surE.
* dGMP <=> dGDP. ATP + dGMP <=> ADP + dGDP (R02090, EC 2.7.4.8). Catalysed by guanylate kinase: GT348_08080.
* Uracil => UMP. UMP + Diphosphate <=> Uracil + 5-Phospho-alpha-D-ribose 1-diphosphate (R00966, EC 2.4.2.9). Catalysed by uracil phosphoribosyltransferase: GT348_06045.
* UMP => Uridine. UMP + H2O <=> Uridine + Orthophosphate (R00963, EC 3.1.3.5). Catalysed by 5'/3'-nucleotidase: surE.
* CMP => Cytidine. CMP + H2O <=> Cytidine + Orthophosphate (R00511, EC 3.1.3.5). Catalysed by 5'/3'-nucleotidase: surE.
* CMP <=> CDP. ATP + CMP <=> ADP + CDP (R00512, EC 2.7.4.25). Catalysed by CMP/dCMP kinase: GT348_01025.
* dUMP => dUDP. ATP + dUMP <=> ADP + dUDP (R02098, EC 2.7.4.9). Catalysed by dTMP kinase: tmk.
* dUMP => Deoxyuridine. dUMP + H2O <=> Deoxyuridine + Orthophosphate (R02102, EC 3.1.3.5). Catalysed by 5'/3'-nucleotidase: surE.
* dCMP => Deoxycytidine. dCMP + H2O <=> Deoxycytidine + Orthophosphate (R01664, EC 3.1.3.5). Catalysed by 5'/3'-nucleotidase: surE.
* dCMP <=> dCDP. ATP + dCMP <=> ADP + dCDP (R01665, EC 2.7.4.25). Catalysed by CMP/dCMP kinase: GT348_01025.
* dCTP => dUTP. dCTP + H2O <=> dUTP + Ammonia (R02325, EC 3.5.4.13). Catalysed by dCTP deaminase: GT348_06915.
* dTMP => Thymidine. dTMP + H2O <=> Thymidine + Orthophosphate (R01569, EC 3.1.3.5). Catalysed by 5'/3'-nucleotidase: surE.
* dTTP => dTMP. dTTP + H2O <=> dTMP + Diphosphate (R11323, EC 3.6.1.-). Catalysed by nucleoside triphosphate pyrophosphatase: maf (GT348_08205), maf (GT348_08410).
* Adenosine <=> Adenine. Adenosine + Orthophosphate <=> Adenine + alpha-D-Ribose 1-phosphate (R01561, EC 2.4.2.1). Catalysed by purine-nucleoside/S-methyl-5'-thioadenosine phosphorylase / adenosine deaminase: pgeF.
* Xanthosine 5'-phosphate => Xanthosine. Xanthosine 5'-phosphate + H2O <=> Xanthosine + Orthophosphate (R02719, EC 3.1.3.5). Catalysed by 5'/3'-nucleotidase: surE.
* UTP => UMP. UTP + H2O <=> UMP + Diphosphate (R00662, EC 3.6.1.-). Catalysed by nucleoside triphosphate pyrophosphatase: maf.
* CTP => CMP. CTP + H2O <=> CMP + Diphosphate (R00515, EC 3.6.1.-). Catalysed by nucleoside triphosphate pyrophosphatase: maf.
* XTP => Xanthosine 5'-phosphate. XTP + H2O <=> Xanthosine 5'-phosphate + Diphosphate (R02720, EC 3.6.1.66). Catalysed by XTP/dITP diphosphohydrolase: rdgB (GT348_07035).
* dIDP <=> dITP. ATP + dIDP <=> ADP + dITP (R03530, EC 2.7.4.6). Catalysed by nucleoside-diphosphate kinase: GT348_03230.
* dITP => 2'-Deoxyinosine 5'-phosphate. dITP + H2O <=> 2'-Deoxyinosine 5'-phosphate + Diphosphate (R03531, EC 3.6.1.66). Catalysed by XTP/dITP diphosphohydrolase: rdgB.
* 2'-Deoxyinosine 5'-phosphate => Deoxyinosine. 2'-Deoxyinosine 5'-phosphate + H2O <=> Deoxyinosine + Orthophosphate (R12958, EC 3.1.3.5). Catalysed by 5'/3'-nucleotidase: surE.
* IDP <=> ITP. ATP + IDP <=> ADP + ITP (R00722, EC 2.7.4.6). Catalysed by nucleoside-diphosphate kinase: GT348_03230.
* dAMP <=> dADP. ATP + dAMP <=> ADP + dADP (R01547, EC 2.7.4.3). Catalysed by adenylate kinase: GT348_06190.
* dAMP => Deoxyadenosine. dAMP + H2O <=> Deoxyadenosine + Orthophosphate (R02088, EC 3.1.3.5). Catalysed by 5'/3'-nucleotidase: surE.
* Deoxyadenosine => Deoxyinosine. Deoxyadenosine + H2O <=> Deoxyinosine + Ammonia (R02556, EC 3.5.4.4). Catalysed by adenosine deaminase: GT348_06550.

The pathway described above: Nucleotide metabolism - Aristophania vespae
KEGG pathway bomb01232
Class: Pathway map

[Modules complete in this genome]
* Adenine ribonucleotide biosynthesis, IMP => ADP,ATP (M00049)
* Guanine ribonucleotide biosynthesis, IMP => GDP,GTP (M00050)
